Naphthalene degradation in an organism or community that the file does not name
Subsystem of Mycobacterium_SEED_model (GalanVE/MeIA_2025_Bioinformatica), a genome-scale metabolic model of an organism or community that the file does not name. It holds 10 reactions and 11 genes.
The model file names no subsystems; reactions are grouped by the subsystem or pathway that their identifiers have in BiGG, VMH, KEGG or MetaCyc, so a group may be only a fragment of its pathway.

1. rxn04723, EC 1.2.1.-
   H2O + NAD + 3-Methylsalicylaldehyde <=> NADH + 2 H+ + 3-Methylsalicylate  (cytosol_0)
   Genes: fig|6666666.1447716.peg.346

2. salicylate NADH oxygen oxidoreductase 1 hydroxylating decarboxylating, EC 1.14.13.1
   NADH + O2 + 2 H+ + 3-Methylsalicylate => H2O + NAD + CO2 + 3-Methylcatechol  (cytosol_0)
   Genes: fig|6666666.1447716.peg.2278 or fig|6666666.1447716.peg.1621 or fig|6666666.1447716.peg.3387

3. 2 naphthylmethanol NAD plus oxidoreductase, EC 1.1.1.1
   NAD + (2-Naphthyl)methanol <=> NADH + H+ + 2-Naphthaldehyde  (cytosol_0)
   Genes: fig|6666666.1447716.peg.4446 or fig|6666666.1447716.peg.4463 or fig|6666666.1447716.peg.997 or fig|6666666.1447716.peg.4633 or fig|6666666.1447716.peg.2121 or fig|6666666.1447716.peg.2078 or fig|6666666.1447716.peg.3459

4. rxn04737, EC 1.2.1.-
   H2O + NAD + 2-Naphthaldehyde <=> NADH + 2 H+ + 2-Naphthoic acid  (cytosol_0)
   Genes: fig|6666666.1447716.peg.346

5. salicylaldehyde:NAD+ oxidoreductase, EC 1.2.1.-, 1.2.1.65
   H2O + NAD + Salicylaldehyde <=> NADH + 2 H+ + SALC  (cytosol_0)
   Genes: fig|6666666.1447716.peg.346

6. salicylate NADH oxygen oxidoreductase 1 hydroxylating decarboxylating, EC 1.14.13.1
   NADH + O2 + 2 H+ + m-Cresotic acid => H2O + NAD + CO2 + 4-Methylcatechol  (cytosol_0)
   Genes: fig|6666666.1447716.peg.3387 or fig|6666666.1447716.peg.1621 or fig|6666666.1447716.peg.2278

7. 1 hydroxymethylnaphthalene NAD plus oxidoreductase, EC 1.1.1.1
   NAD + 1-Naphthalenemethanol <=> NADH + H+ + 1-Naphthaldehyde  (cytosol_0)
   Genes: fig|6666666.1447716.peg.4633 or fig|6666666.1447716.peg.4463 or fig|6666666.1447716.peg.4446 or fig|6666666.1447716.peg.997 or fig|6666666.1447716.peg.2078 or fig|6666666.1447716.peg.3459 or fig|6666666.1447716.peg.2121

8. rxn04727, EC 1.2.1.-
   H2O + NAD + 1-Naphthaldehyde <=> NADH + 2 H+ + 1-Naphthoic acid  (cytosol_0)
   Genes: fig|6666666.1447716.peg.346

9. rxn04744, EC 1.2.1.-
   H2O + NAD + 4-Hydroxymethylsalicylaldehyde <=> NADH + 2 H+ + 4-Hydroxymethylsalicylate  (cytosol_0)
   Genes: fig|6666666.1447716.peg.346

10. salicylate NADH oxygen oxidoreductase 1 hydroxylating decarboxylating, EC 1.14.13.1
   NADH + O2 + 2 H+ + 4-Hydroxymethylsalicylate => H2O + NAD + CO2 + 4-Hydroxymethylcatechol  (cytosol_0)
   Genes: fig|6666666.1447716.peg.2278 or fig|6666666.1447716.peg.1621 or fig|6666666.1447716.peg.3387